Lysine metabolism in Streptococcus mutans R221
Subsystem of AGORA2 Streptococcus mutans R221, a genome-scale metabolic model of Streptococcus mutans R221, version 2.01. It holds 11 reactions and 12 genes.

reaction | equation | compartment | EC | gene rule | PMID
Lysine biosynthesis AAA pathway 2/AcetylCoA to Lysine | N2-Acetyl-L-aminoadipyl-delta-phosphate + Nicotinamide adenine dinucleotide phosphate - reduced → N2-Acetyl-L-aminoadipate semialdehyde + Nicotinamide adenine dinucleotide phosphate + hydrogenphosphate | cytosol | - | WP_002264294.1 or SMU107_RS05515 | -
N2-(D-1-carboxylethyl)-L-lysine:NADP+ oxidoreductase (L-lysine-forming) | Water + Lysopine + Nicotinamide adenine dinucleotide phosphate ⇌ proton + L-lysine + Nicotinamide adenine dinucleotide phosphate - reduced + Pyruvate | cytosol | - | WP_002268892.1 or SMU107_RS03715 | -
4-hydroxy-tetrahydrodipicolinate synthase | L-Aspartate 4-semialdehyde + Pyruvate ⇌ 4-hydroxy-tetrahydrodipicolinate + Water + proton | cytosol | - | 857101.3.835.peg | -
4-hydroxy-tetrahydrodipicolinate reductase | 4-hydroxy-tetrahydrodipicolinate + proton + Nicotinamide adenine dinucleotide - reduced ⇌ Water + Nicotinamide adenine dinucleotide + 2,3,4,5-Tetrahydrodipicolinate | cytosol | - | 857101.3.1540.peg | -
L,L-diaminopimelate aminotransferase (irreversible) | L-glutamate + Water + proton + 2,3,4,5-Tetrahydrodipicolinate → LL-2,6-Diaminoheptanedioate + 2-Oxoglutarate | cytosol | - | 857101.3.1754.peg | -
diaminopimelate epimerase | LL-2,6-Diaminoheptanedioate ⇌ meso-2,6-Diaminoheptanedioate | cytosol | 5.1.1.7 | I6L88_RS05240 [WP_002261952.1] | -
Acetyl-L,L-diaminopimelate aminotransferase | 2-Oxoglutarate + N6-Acetyl-LL-2,6-diaminoheptanedioate ⇌ N Acetyl L 2 amino 6 oxopimelate + L-glutamate | cytosol | 2.6.1.- | 857101.3.1093.peg | -
N6-(L-1,3-Dicarboxypropyl)-L-lysine:NAD+ oxidoreductase | Water + Nicotinamide adenine dinucleotide + L-saccharopinate(1-) ⇌ L-allysine + L-glutamate + proton + Nicotinamide adenine dinucleotide - reduced | cytosol | - | I6L88_RS03120 [WP_002268538.1] | -
2,3,4,5-Tetrahydrodipicolinate:NAD+ oxidoreductase | Nicotinamide adenine dinucleotide + 2,3,4,5-Tetrahydrodipicolinate ⇌ 2,3-Dihydrodipicolinate + proton + Nicotinamide adenine dinucleotide - reduced | cytosol | - | WP_002268851.1 | -
dihydrodipicolinate reductase (NADPH) | 2,3-Dihydrodipicolinate + proton + Nicotinamide adenine dinucleotide phosphate - reduced → Nicotinamide adenine dinucleotide phosphate + 2,3,4,5-Tetrahydrodipicolinate | cytosol | 1.3.1.26 | WP_002268851.1 | -
N-acetyl-L,L-diaminopimelate deacetylase irreversible | Water + N6-Acetyl-LL-2,6-diaminoheptanedioate → LL-2,6-Diaminoheptanedioate + Acetate | cytosol | - | SMU107_RS04235 | -

Genes: 857101.3.1754.peg, 857101.3.1540.peg, 857101.3.835.peg, WP_002264294.1, SMU107_RS05515, 857101.3.1093.peg, WP_002268892.1, SMU107_RS03715, SMU107_RS04235, I6L88_RS05240, WP_002268851.1, I6L88_RS03120